One subsystem of EcuniculiEC2 (maureencarey/paradigm), a genome-scale metabolic model of an organism or community that the file does not name: 28 reactions and 11 genes.
The model file names no subsystems; reactions are grouped by the subsystem or pathway that their identifiers have in BiGG, VMH, KEGG or MetaCyc, so a group may be only a fragment of its pathway.

reaction | equation | compartment | EC | gene rule | PMID
1-octadecanoyl-sn-glycerol 3-phosphate O-acyltransferase (n-C18:0) | 1-octadecanoyl-sn-glycerol 3-phosphate + Octadecanoyl-ACP (n-C18:0ACP) -> Acyl carrier protein + 1,2-dioctadecanoyl-sn-glycerol 3-phosphate | cytosol | 2.3.1.51 | AEWQ_100210-t26_1-p1 | -
Phosphatidylserine syntase (n-C16:0) | CDP-1,2-dihexadecanoylglycerol + L-Serine -> CMP + H+ + Phosphatidylserine (dihexadecanoyl, n-C16:0) | cytosol | 2.7.8.8 | AEWQ_110840-t26_1-p1 | -
Phosphatidylserine syntase (n-C18:0) | CDP-1,2-dioctadecanoylglycerol + L-Serine -> CMP + H+ + Phosphatidylserine (dioctadecanoyl, n-C18:0) | cytosol | 2.7.8.8 | AEWQ_110840-t26_1-p1 | -
CDP-diacylglycerol synthetase (18:1(9Z)/16:0) | CTP + 3 H+ + 1-(9Z)-octadecenoyl,2-hexadecanoyl-sn-glycerol 3-phosphate -> CDP-1-(11Z)-octadecenoyl,2-hexadecanoyl-sn-glycerol + Diphosphate | cytosol | - | AEWQ_051250-t26_1-p1 | -
CDP-diacylglycerol: myo-inositol 3-phosphatidyltransferase (18:1(9Z)/16:0) | CDP-1-(11Z)-octadecenoyl,2-hexadecanoyl-sn-glycerol + Myo-Inositol -> CMP + 2 H+ + 1-Phosphatidyl-D-myo-inositol (1-(9Z)-octadecenoyl,2-hexadecanoyl, 18:1(9Z)/16:0) | cytosol | - | AEWQ_010810-t26_1-p1 | -
Lysophospholipase (18:0) | 1-Acyl-sn-glycero-3-phosphoethanolamine (n-C18:0) + H2O -> Sn-Glycero-3-phosphoethanolamine + H+ + Octadecanoate (n-C18:0) | cytosol | - | AEWQ_050020-t26_1-p1 | -
Lysophospholipase (18:1(9Z)) | 1-Acyl-sn-glycero-3-phosphoethanolamine (18:1(9Z)) + H2O -> Sn-Glycero-3-phosphoethanolamine + H+ + Octadecenoate (18:1(9Z)) | cytosol | - | AEWQ_050020-t26_1-p1 | -
Phosphatidylserine syntase (n-C14:1) | CDP-1,2-ditetradec-7-enoylglycerol + L-Serine -> CMP + H+ + Phosphatidylserine (ditetradec-7-enoyl, n-C14:1) | cytosol | - | AEWQ_110840-t26_1-p1 | -
Phosphatidylserine syntase (n-C16:1) | CDP-1,2-dihexadec-9-enoylglycerol + L-Serine -> CMP + H+ + Phosphatidylserine (dihexadec-9-enoyl, n-C16:1) | cytosol | 2.7.8.8 | AEWQ_110840-t26_1-p1 | -
Phosphoethanolamine cytidyltransferase | CTP + Ethanolamine phosphate + H+ -> CDPethanolamine + Diphosphate | cytosol | 2.7.7.14 | AEWQ_110860-t26_1-p1 | -
CDP-ethanolamine: diacylglycerol ethanolamine phosphotransferase (18:0/18:1(9Z)) | 1,2-Diacyl-sn-glycerol (1-octadecanoyl,2-(9Z)-octadecenoyl, 18:0/18:1(9Z)) + CDPethanolamine -> CMP + H+ + Phosphatidylethanolamine (18:0/18:1(9Z)) | cytosol | - | AEWQ_110600-t26_1-p1 | -
CDP-ethanolamine: diacylglycerol ethanolamine phosphotransferase (18:1(11Z)/18:1(9Z)) | 1,2-Diacyl-sn-glycerol (1-(11Z)-octadecenoyl,2-(9Z)-octadecenoyl, 18:1(11Z)/18:1(9Z)) + CDPethanolamine -> CMP + H+ + Phosphatidylethanolamine (18:1(11Z)/18:1(9Z)) | cytosol | - | AEWQ_110600-t26_1-p1 | -
CDP-ethanolamine: diacylglycerol ethanolamine phosphotransferase (18:1(9Z)/18:1(9Z)) | 1,2-Diacyl-sn-glycerol (1,2-di-(9Z)-octadecenoyl, 18:1(9Z)/18:1(9Z)) + CDPethanolamine -> CMP + H+ + Phosphatidylethanolamine (18:1(9Z)/18:1(9Z)) | cytosol | - | AEWQ_110600-t26_1-p1 | -
1-hexadec-7-enoyl-sn-glycerol 3-phosphate O-acyltransferase (n-C16:1) | 1-hexadec-9-enoyl-sn-glycerol 3-phosphate + Cis-hexadec-9-enoyl-[acyl-carrier protein] (n-C16:1) -> Acyl carrier protein + 1,2-dihexadec-9-enoyl-sn-glycerol 3-phosphate | cytosol | 2.3.1.51 | AEWQ_100210-t26_1-p1 | -
Phosphatidylserine syntase (n-C14:0) | CDP-1,2-ditetradecanoylglycerol + L-Serine -> CMP + H+ + Phosphatidylserine (ditetradecanoyl, n-C14:0) | cytosol | - | AEWQ_110840-t26_1-p1 | -
Phosphatidylserine syntase (n-C18:1) | CDP-1,2-dioctadec-11-enoylglycerol + L-Serine -> CMP + H+ + Phosphatidylserine (dioctadec-11-enoyl, n-C18:1) | cytosol | 2.7.8.8 | AEWQ_110840-t26_1-p1 | -
Choline phosphate cytididyltransferase | Choline phosphate + CTP + H+ -> CDPcholine + Diphosphate | cytosol | 2.7.7.15 | AEWQ_101540-t26_1-p1 | -
CDP-diacylglycerol synthetase (18:1(11Z)/16:0) | CTP + 3 H+ + 1-(11Z)-octadecenoyl,2-hexadecanoyl-sn-glycerol 3-phosphate -> CDP-1-(9Z)-octadecenoyl,2-hexadecanoyl-sn-glycerol + Diphosphate | cytosol | - | AEWQ_051250-t26_1-p1 | -
CDP-diacylglycerol: myo-inositol 3-phosphatidyltransferase (18:1(11Z)/16:0) | CDP-1-(9Z)-octadecenoyl,2-hexadecanoyl-sn-glycerol + Myo-Inositol -> CMP + 2 H+ + 1-Phosphatidyl-D-myo-inositol (1-(11Z)-octadecenoyl,2-hexadecanoyl, 18:1(11Z)/16:0) | cytosol | - | AEWQ_010810-t26_1-p1 | -
Lysophospholipase (18:1(11Z)) | 1-Acyl-sn-glycero-3-phosphoethanolamine (18:1(11Z)) + H2O -> Sn-Glycero-3-phosphoethanolamine + H+ + Octadecenoate (n-C18:1) | cytosol | - | AEWQ_050020-t26_1-p1 | -
Lysophospholipase (18:2(9Z,12Z)) | 1-Acyl-sn-glycero-3-phosphoethanolamine (18:2(9Z,12Z)) + H2O -> Sn-Glycero-3-phosphoethanolamine + H+ + Linoleic acid (all cis C18:2) n-6 | cytosol | - | AEWQ_050020-t26_1-p1 | -
1-tetradecanoyl-sn-glycerol 3-phosphate O-acyltransferase (n-C12:0) | 1-dodecanoyl-sn-glycerol 3-phosphate + Dodecanoyl-ACP (n-C12:0ACP) -> Acyl carrier protein + 1,2-didodecanoyl-sn-glycerol 3-phosphate | cytosol | 2.3.1.51 | AEWQ_100210-t26_1-p1 | -
1-hexadecanoyl-sn-glycerol 3-phosphate O-acyltransferase (n-C16:0) | 1-hexadecanoyl-sn-glycerol 3-phosphate + Palmitoyl-ACP (n-C16:0ACP) -> Acyl carrier protein + 1,2-dihexadecanoyl-sn-glycerol 3-phosphate | cytosol | 2.3.1.51 | AEWQ_100210-t26_1-p1 | -
1-octadec-7-enoyl-sn-glycerol 3-phosphate O-acyltransferase (n-C18:1) | 1-octadec-11-enoyl-sn-glycerol 3-phosphate + Cis-octadec-11-enoyl-[acyl-carrier protein] (n-C18:1) -> Acyl carrier protein + 1,2-dioctadec-11-enoyl-sn-glycerol 3-phosphate | cytosol | 2.3.1.51 | AEWQ_100210-t26_1-p1 | -
Glycerophosphodiester phosphodiesterase (Glycerophosphocholine) | Sn-Glycero-3-phosphocholine + H2O -> Choline + Glycerol 3-phosphate + H+ | cytosol | 3.1.4.46, 3.1.4.2 | AEWQ_011210-t26_1-p1 | -
Glycerol 3 phosphate dehydrogenase  menaquinone 7 | Glycerol 3-phosphate + Menaquinone 7 -> Dihydroxyacetone phosphate + Menaquinol 7 | cytosol | - | AEWQ_100790-t26_1-p1 | -
Glycerol 3 phosphate dehydrogenase  NAD | Dihydroxyacetone phosphate + H+ + NADH -> Glycerol 3-phosphate + NAD+ | cytosol | 1.1.1.94, 1.1.1.8 | AEWQ_050200-t26_1-p1 | -
Phosphatidylserine syntase (n-C12:0) | CDP-1,2-didodecanoylglycerol + L-Serine -> CMP + H+ + Phosphatidylserine (didodecanoyl, n-C12:0) | cytosol | 2.7.8.8 | AEWQ_110840-t26_1-p1 | -

Subsystem: Glycerophospholipid metabolism